A KEGG organism pathway
Organism: Polaromonas sp. SP1 (Prokaryotes > Bacteria > Betaproteobacteria > Polaromonas)
The steps and any description are KEGG's general ones. This genome's genes are matched to them by orthology.

## Reactions
  L-Methionine => S-Adenosyl-L-methionine. Orthophosphate + Diphosphate + S-Adenosyl-L-methionine <=> ATP + L-Methionine + H2O (R00177, EC 2.5.1.6). Catalysed by S-adenosylmethionine synthetase: DT070_10145.
  3-Dehydroshikimate => 3,5-Dehydroshikimate. 3-Dehydroshikimate + NADP+ <=> 3,5-Dehydroshikimate + NADPH + H+ (R12885, EC 1.1.1.25). Catalysed by shikimate dehydrogenase: DT070_02845.

Name of this pathway: Biosynthesis of various plant secondary metabolites - Polaromonas sp. SP1
KEGG pathway pos00999
Class: Metabolism > Biosynthesis of other secondary metabolites
